One subsystem of AGORA2 Escherichia coli EC1866, a genome-scale metabolic model of Escherichia coli EC1866, version 2.01: 3 reactions and 1 gene.

reaction | equation | compartment | EC | gene rule | PMID
3-fluorocyclohexadiene-cis,cis-1,2-diol-1-carboxylate:NAD+oxidoreductase (decarboxylating) | 3-Fluorocyclohexadiene-cis,cis-1,2-diol-1-carboxylate + NAD+ → 3-Fluorocatechol + CO2 + NADH | cytosol | - | WP_000347633.1 | -
4-fluorocyclohexadiene-cis,cis-1,2-diol-1-carboxylate:NAD+oxidoreductase (decarboxylating) | 4-Fluorocyclohexadiene-cis,cis-1,2-diol-1-carboxylate + NAD+ ⇌ 4-Fluorocatechol + CO2 + NADH | cytosol | - | WP_000347633.1 | -
5-Fluorocyclohexadiene-cis,cis-1,2-diol-1-carboxylate:NAD+oxidoreductase (decarboxylating) | 5-Fluorocyclohexadiene-cis,cis-1,2-diol-1-carboxylate + NAD+ ⇌ 4-Fluorocatechol + CO2 + NADH | cytosol | - | WP_000347633.1 | -

Subsystem: Fluorobenzoate degradation